One subsystem of v4.1.2 (Halion1/dFBA-Y.lipo), a genome-scale metabolic model of Yarrowia lipolytica: 401 reactions and 246 genes (part 2 of 4).

103. argininosuccinate synthase, EC 6.3.4.5
   ATP + L-aspartate + L-citrulline <-> (N(omega)-L-arginino)succinic acid + AMP + diphosphate + H+  (cytoplasm)
   Evidence: PMID 35347
   Note: Identified by MENECO to produce biomass components

104. ornithine decarboxylase, EC 4.1.1.17
   H+ + ornithine -> CO2 + putrescine  (cytoplasm)
   Genes: YALI0B11330g
   Note: Reaction included due to bidirectional BLAST with S. cerevisiae gene, added by getModelFromHomology

105. histidinol-phosphatase, EC 3.1.3.15
   H2O + L-histidinol phosphate -> phosphate + L-histidinol  (cytoplasm)
   Genes: YALI0E05049g
   Note: Identified by MENECO to produce biomass components

106. histidinol dehydrogenase, EC 1.1.1.23, 3.5.4.19, 3.6.1.31
   H2O + 2 NAD + L-histidinol -> 3 H+ + L-histidine + 2 NADH  (cytoplasm)
   Genes: YALI0A15950g
   Note: Reaction included due to bidirectional BLAST with S. cerevisiae gene, added by getModelFromHomology

107. L-aminoadipate-semialdehyde dehydrogenase (NADPH), EC 1.2.1.31, 1.2.1.95, 2.7.8.7
   ATP + H+ + L-2-aminoadipate + NADPH -> AMP + diphosphate + L-allysine + NADP(+)  (cytoplasm)
   Genes: YALI0E06457g and YALI0E09306g
   Evidence: PMID 3928261
   Note: Reaction included due to orthology with S. cerevisiae gene, added by getModelFromHomology

108. shikimate kinase, EC 1.1.1.25, 2.5.1.19, 2.7.1.71, 4.2.1.10, 4.2.3.4
   ATP + shikimate -> 3-phosphoshikimic acid + ADP + H+  (cytoplasm)
   Genes: YALI0F12639g
   Evidence: PMID 6355828
   Note: Reaction included due to orthology and bidirectional BLAST with S. cerevisiae gene, added by getModelFromHomology

109. transaldolase, EC 2.2.1.2
   glyceraldehyde 3-phosphate + sedoheptulose 7-phosphate <-> D-erythrose 4-phosphate + D-fructose 6-phosphate  (cytoplasm)
   Genes: YALI0F15587g
   Evidence: PMID 8300619
   Note: Reaction included due to orthology and bidirectional BLAST with S. cerevisiae gene, added by getModelFromHomology

110. transketolase 2, EC 2.2.1.1
   D-erythrose 4-phosphate + D-xylulose 5-phosphate <-> D-fructose 6-phosphate + glyceraldehyde 3-phosphate  (cytoplasm)
   Genes: YALI0E06479g
   Note: Reaction included due to orthology and bidirectional BLAST with S. cerevisiae gene, added by getModelFromHomology

111. glucose-6-phosphate isomerase, EC 5.3.1.9
   D-glucose 6-phosphate <-> D-fructose 6-phosphate  (cytoplasm)
   Genes: YALI0F07711g
   Evidence: PMID 8435847
   Note: Reaction included due to orthology and bidirectional BLAST with S. cerevisiae gene, added by getModelFromHomology

112. mannose-6-phosphate isomerase, EC 5.3.1.8
   D-mannose 6-phosphate <-> D-fructose 6-phosphate  (cytoplasm)
   Genes: YALI0B18348g
   Note: Reaction included due to orthology and bidirectional BLAST with S. cerevisiae gene, added by getModelFromHomology

113. phosphofructokinase, EC 2.7.1.11
   ATP + D-fructose 6-phosphate -> ADP + D-fructose 1,6-bisphosphate + H+  (cytoplasm)
   Genes: YALI0D16357g and YALI0D16357g
   Evidence: PMID 3007939
   Note: Reaction included due to bidirectional BLAST with S. cerevisiae gene, added by getModelFromHomology

114. fructose-bisphosphatase, EC 3.1.3.11
   D-fructose 1,6-bisphosphate + H2O -> D-fructose 6-phosphate + phosphate  (cytoplasm)
   Genes: YALI0A15972g
   Note: Reaction included due to orthology and bidirectional BLAST with S. cerevisiae gene, added by getModelFromHomology

115. glyceraldehyde-3-phosphate dehydrogenase, EC 1.2.1.12
   glyceraldehyde 3-phosphate + NAD + phosphate <-> 1,3-bisphospho-D-glycerate + H+ + NADH  (cytoplasm)
   Genes: YALI0C06369g
   Evidence: PMID 3905788
   Note: Reaction included due to orthology and bidirectional BLAST with S. cerevisiae gene, added by getModelFromHomology

116. diphosphoglyceromutase, EC 5.4.2.11
   1,3-bisphospho-D-glycerate <-> 2,3-bisphospho-D-glyceric acid + H+  (cytoplasm)
   Genes: YALI0B02728g
   Evidence: PMID 6313356
   Note: Reaction included due to orthology and bidirectional BLAST with S. cerevisiae gene, added by getModelFromHomology

117. phosphoglycerate kinase, EC 2.7.2.3
   1,3-bisphospho-D-glycerate + ADP <-> 3-phosphoglycerate + ATP  (cytoplasm)
   Genes: YALI0D12400g
   Evidence: PMID 6347186
   Note: Reaction included due to bidirectional BLAST with S. cerevisiae gene, added by getModelFromHomology

118. phosphoglycerate mutase, EC 5.4.2.11
   3-phosphoglycerate <-> 2-phospho-D-glyceric acid  (cytoplasm)
   Genes: YALI0B02728g
   Evidence: PMID 3033435
   Note: Reaction included due to orthology and bidirectional BLAST with S. cerevisiae gene, added by getModelFromHomology

119. transketolase 1, EC 2.2.1.1
   D-xylulose 5-phosphate + ribose-5-phosphate <-> glyceraldehyde 3-phosphate + sedoheptulose 7-phosphate  (cytoplasm)
   Genes: YALI0E06479g
   Evidence: PMID 8268320
   Note: Reaction included due to orthology and bidirectional BLAST with S. cerevisiae gene, added by getModelFromHomology

120. triose-phosphate isomerase, EC 5.3.1.1
   dihydroxyacetone phosphate <-> glyceraldehyde 3-phosphate  (cytoplasm)
   Genes: YALI0F05214g
   Evidence: PMID 6759603
   Note: Reaction included due to orthology and bidirectional BLAST with S. cerevisiae gene, added by getModelFromHomology

121. phosphofructokinase (s7p), EC 2.7.1.11
   ATP + sedoheptulose 7-phosphate -> ADP + H+ + sedoheptulose 1,7-bisphosphate  (cytoplasm)
   Genes: YALI0D16357g and YALI0D16357g
   Note: Reaction included due to bidirectional BLAST with S. cerevisiae gene, added by getModelFromHomology

122. sedoheptulose bisphosphatase, EC 3.1.3.37
   sedoheptulose 1,7-bisphosphate -> phosphate + sedoheptulose 7-phosphate  (cytoplasm)
   Genes: YALI0D09229g
   Evidence: PMID 21663798, 22672422
   Note: Reaction included due to orthology and bidirectional BLAST with S. cerevisiae gene, added by getModelFromHomology

123. ATP phosphoribosyltransferase, EC 2.4.2.17
   ATP + PRPP -> diphosphate + 5-phosphoribosyl-ATP  (cytoplasm)
   Genes: YALI0C05170g
   Note: Reaction included due to bidirectional BLAST with S. cerevisiae gene, added by getModelFromHomology

124. phosphoribosyl-ATP pyrophosphatase, EC 1.1.1.23, 3.5.4.19, 3.6.1.31
   H2O + 5-phosphoribosyl-ATP -> diphosphate + H+ + 1-(5-phosphoribosyl)-5'-AMP  (cytoplasm)
   Genes: YALI0A15950g
   Note: Reaction included due to bidirectional BLAST with S. cerevisiae gene, added by getModelFromHomology

125. phosphoribosyl-AMP cyclohydrolase, EC 1.1.1.23, 3.5.4.19, 3.6.1.31
   H2O + 1-(5-phosphoribosyl)-5'-AMP -> 1-(5-phospho-D-ribosyl)-5-[(5-phospho-D-ribosylamino)methylideneamino]imidazole-4-carboxamide  (cytoplasm)
   Genes: YALI0A15950g
   Evidence: PMID 7049842
   Note: Reaction included due to bidirectional BLAST with S. cerevisiae gene, added by getModelFromHomology

126. 1-(5-phosphoribosyl)-5-[(5-phosphoribosylamino)methylideneamino)imidazole-4-carboxamide isomerase, EC 5.3.1.16
   1-(5-phospho-D-ribosyl)-5-[(5-phospho-D-ribosylamino)methylideneamino]imidazole-4-carboxamide -> 5-[(5-phospho-1-deoxy-D-ribulos-1-ylamino)methylideneamino]-1-(5-phospho-D-ribosyl)imidazole-4-carboxamide  (cytoplasm)
   Genes: YALI0F05192g
   Note: Reaction included due to orthology and bidirectional BLAST with S. cerevisiae gene, added by getModelFromHomology

127. Imidazole-glycerol-3-phosphate synthase, EC 2.4.2.-, 4.1.3.-
   5-[(5-phospho-1-deoxy-D-ribulos-1-ylamino)methylideneamino]-1-(5-phospho-D-ribosyl)imidazole-4-carboxamide + L-glutamine -> AICAR + D-erythro-1-(imidazol-4-yl)glycerol 3-phosphate + H+ + L-glutamate  (cytoplasm)
   Genes: YALI0C07128g
   Note: Reaction included due to orthology and bidirectional BLAST with S. cerevisiae gene, added by getModelFromHomology

128. imidazoleglycerol-phosphate dehydratase, EC 4.2.1.19
   D-erythro-1-(imidazol-4-yl)glycerol 3-phosphate -> 3-(imidazol-4-yl)-2-oxopropyl dihydrogen phosphate + H2O  (cytoplasm)
   Genes: YALI0E33957g
   Note: Reaction included due to orthology and bidirectional BLAST with S. cerevisiae gene, added by getModelFromHomology

129. guanine phosphoribosyltransferase, EC 2.4.2.8
   guanine + PRPP -> diphosphate + GMP  (cytoplasm)
   Genes: YALI0E16753g
   Note: Reaction included due to orthology and bidirectional BLAST with S. cerevisiae gene, added by getModelFromHomology

130. hypoxanthine phosphoribosyltransferase (Hypoxanthine), EC 2.4.2.8
   hypoxanthine + PRPP -> diphosphate + IMP  (cytoplasm)
   Genes: YALI0E16753g
   Note: Reaction included due to orthology and bidirectional BLAST with S. cerevisiae gene, added by getModelFromHomology

131. phosphoribosylpyrophosphate amidotransferase, EC 2.4.2.14
   H2O + L-glutamine + PRPP -> 5-phosphoribosylamine + diphosphate + L-glutamate  (cytoplasm)
   Genes: YALI0B15304g
   Note: Reaction included due to orthology and bidirectional BLAST with S. cerevisiae gene, added by getModelFromHomology

132. ribulose 5-phosphate 3-epimerase, EC 5.1.3.1
   D-ribulose 5-phosphate <-> D-xylulose 5-phosphate  (cytoplasm)
   Genes: YALI0C11880g
   Evidence: PMID 9032985
   Note: Reaction included due to orthology and bidirectional BLAST with S. cerevisiae gene, added by getModelFromHomology

133. isopentenyl-diphosphate D-isomerase, EC 5.3.3.2
   isopentenyl diphosphate <-> prenyl diphosphate  (cytoplasm)
   Genes: YALI0F04015g
   Note: Reaction included due to orthology and bidirectional BLAST with S. cerevisiae gene, added by getModelFromHomology

134. mevalonate kinase (ctp), EC 2.7.1.36
   (R)-mevalonate + CTP -> (R)-5-phosphomevalonic acid + CDP + H+  (cytoplasm)
   Genes: YALI0B16038g
   Note: Reaction included due to orthology with S. cerevisiae gene, added by getModelFromHomology

135. nucleoside diphosphate kinase, EC 2.7.4.6
   ATP + CDP -> ADP + CTP  (cytoplasm)
   Genes: YALI0F09229g
   Note: Reaction included due to orthology with S. cerevisiae gene, added by getModelFromHomology

136. mevalonate kinase (gtp), EC 2.7.1.36
   (R)-mevalonate + GTP -> (R)-5-phosphomevalonic acid + GDP + H+  (cytoplasm)
   Genes: YALI0B16038g
   Note: Reaction included due to orthology with S. cerevisiae gene, added by getModelFromHomology

137. mevalonate kinase (UTP), EC 2.7.1.36
   (R)-mevalonate + UTP -> (R)-5-phosphomevalonic acid + H+ + UDP  (cytoplasm)
   Genes: YALI0B16038g
   Note: Reaction included due to orthology with S. cerevisiae gene, added by getModelFromHomology

138. acetyl-CoA carboxylase, reaction, EC 6.3.4.14
   acetyl-CoA + ATP + bicarbonate -> ADP + H+ + malonyl-CoA + phosphate  (cytoplasm)
   Genes: YALI0E30591g and YALI0C11407g
   Note: Reaction included due to orthology and bidirectional BLAST with S. cerevisiae gene, added by getModelFromHomology

139. malate synthase, EC 2.3.3.9
   acetyl-CoA + glyoxylate + H2O -> (S)-malate + CoA + H+  (cytoplasm)
   Genes: YALI0D19140g or YALI0E15708g

140. 2-deoxy-D-arabino-heptulosonate 7-phosphate synthetase, EC 2.5.1.54
   D-erythrose 4-phosphate + H2O + phosphoenolpyruvate -> 7-phospho-2-dehydro-3-deoxy-D-arabino-heptonic acid + phosphate  (mitochondrion)
   Genes: YALI0B20020g or YALI0C06952g

141. 2-hexaprenyl-6-methoxyphenol monooxygenase, EC 1.14.13.-, 2.1.1.114, 2.1.1.201, 2.1.1.64, 2.7.-.-
   2-hexaprenyl-6-methoxyphenol + oxygen -> 2-hexaprenyl-6-methoxy-1,4-benzoquinone + H2O  (mitochondrion)
   Genes: YALI0F27247g and YALI0B15664g and YALI0A09042g and YALI0F27313g and YALI0C18205g and YALI0B15884g and YALI0E15224g
   Evidence: PMID 15792955
   Note: Reaction included due to orthology and bidirectional BLAST with S. cerevisiae gene, added by getModelFromHomology, manual curated grRules

142. 2-hexaprenyl-6-methoxy-1,4-benzoquinone methyltransferase, EC 1.14.13.-, 2.1.1.114, 2.1.1.201, 2.1.1.64, 2.7.-.-
   2-hexaprenyl-6-methoxy-1,4-benzoquinone + S-adenosyl-L-methionine -> 2-hexaprenyl-6-methoxy-3-methyl-1,4-benzoquinone + H+ + S-adenosyl-L-homocysteine  (mitochondrion)
   Genes: YALI0F27247g and YALI0B15664g and YALI0A09042g and YALI0F27313g and YALI0C18205g and YALI0B15884g and YALI0E15224g
   Evidence: PMID 15792955
   Note: Reaction included due to orthology and bidirectional BLAST with S. cerevisiae gene, added by getModelFromHomology, manual curated grRules

143. quinone oxidoreductase, EC 1.14.13.-, 2.1.1.114, 2.1.1.201, 2.1.1.64, 2.7.-.-
   2-hexaprenyl-6-methoxy-3-methyl-1,4-benzoquinone + H+ + NADH + oxygen -> 2-hexaprenyl-5-hydroxy-6-methoxy-3-methyl-1,4-benzoquinone + H2O + NAD  (mitochondrion)
   Genes: YALI0F27247g and YALI0B15664g and YALI0A09042g and YALI0F27313g and YALI0C18205g and YALI0B15884g and YALI0E15224g
   Note: Reaction included due to orthology and bidirectional BLAST with S. cerevisiae gene, added by getModelFromHomology, manual curated grRules

144. hexaprenyldihydroxybenzoate methyltransferase, EC 1.14.13.-, 2.1.1.114, 2.1.1.201, 2.1.1.64, 2.7.-.-
   2-hexaprenyl-5-hydroxy-6-methoxy-3-methyl-1,4-benzoquinone + H+ + S-adenosyl-L-methionine -> S-adenosyl-L-homocysteine + ubiquinol-6  (mitochondrion)
   Genes: YALI0F27247g and YALI0B15664g and YALI0A09042g and YALI0F27313g and YALI0C18205g and YALI0B15884g and YALI0E15224g
   Note: Reaction included due to orthology and bidirectional BLAST with S. cerevisiae gene, added by getModelFromHomology, manual curated grRules

145. 2-oxo-4-methyl-3-carboxypentanoate decarboxylation, EC 2.6.1.42
   (2S)-2-isopropyl-3-oxosuccinate + H+ -> 4-methyl-2-oxopentanoate + CO2  (mitochondrion)
   Genes: YALI0D01265g
   Note: Reaction included due to orthology and bidirectional BLAST with S. cerevisiae gene, added by getModelFromHomology

146. leucine transaminase, EC 2.6.1.42
   2-oxoglutarate + L-leucine <-> 4-methyl-2-oxopentanoate + L-glutamate  (mitochondrion)
   Genes: YALI0D01265g
   Evidence: PMID 8798704
   Note: Reaction included due to orthology and bidirectional BLAST with S. cerevisiae gene, added by getModelFromHomology

147. acteylornithine transaminase, EC 2.6.1.11
   2-acetamido-5-oxopentanoate + L-glutamate -> 2-oxoglutarate + N(2)-acetyl-L-ornithine  (mitochondrion)
   Genes: YALI0D22847g
   Note: Reaction included due to orthology and bidirectional BLAST with S. cerevisiae gene, added by getModelFromHomology

148. isoleucine transaminase, EC 2.6.1.42
   2-oxoglutarate + L-isoleucine <-> (S)-3-methyl-2-oxopentanoate + L-glutamate  (mitochondrion)
   Genes: YALI0D01265g
   Evidence: PMID 8798704
   Note: Reaction included due to orthology and bidirectional BLAST with S. cerevisiae gene, added by getModelFromHomology

149. aspartate transaminase, EC 2.6.1.1
   L-glutamate + oxaloacetate -> 2-oxoglutarate + L-aspartate  (mitochondrion)
   Genes: YALI0B02178g or YALI0F29337g
   Evidence: PMID 1482685
   Note: Reaction included due to orthology with S. cerevisiae gene

150. L-erythro-4-hydroxyglutamate:2-oxoglutarate aminotransferase, EC 2.6.1.1
   2-oxoglutarate + erythro-4-hydroxy-L-glutamic acid -> L-glutamate + 4-hydroxy-2-oxoglutarate  (mitochondrion)
   Genes: YALI0B02178g or YALI0F29337g
   Note: Reaction included due to orthology with S. cerevisiae gene

151. glutamyl-tRNA synthetase, EC 6.1.1.17
   ATP + L-glutamate + tRNA(Glu), mitchondrial -> AMP + diphosphate + Glu-tRNA(Glu)  (mitochondrion)
   Genes: YALI0E17919g
   Evidence: PMID 7607232
   Note: Reaction included due to orthology and bidirectional BLAST with S. cerevisiae gene, added by getModelFromHomology

152. N-acteylglutamate synthase, EC 2.3.1.1, 2.3.1.35
   acetyl-CoA + L-glutamate -> CoA + H+ + N-acetyl-L-glutamate  (mitochondrion)
   Genes: YALI0E13057g
   Note: Reaction included due to bidirectional BLAST with S. cerevisiae gene, added by getModelFromHomology

153. acetylglutamate kinase, EC 1.2.1.38, 2.7.2.8
   ATP + N-acetyl-L-glutamate -> ADP + N-acetyl-L-gamma-glutamyl phosphate  (mitochondrion)
   Genes: YALI0B17666g
   Note: Reaction included due to orthology and bidirectional BLAST with S. cerevisiae gene, added by getModelFromHomology

154. N-acetyl-g-glutamyl-phosphate reductase, EC 1.2.1.38, 2.7.2.8
   H+ + N-acetyl-L-gamma-glutamyl phosphate + NADPH -> 2-acetamido-5-oxopentanoate + NADP(+) + phosphate  (mitochondrion)
   Genes: YALI0B17666g
   Note: Reaction included due to orthology and bidirectional BLAST with S. cerevisiae gene, added by getModelFromHomology

155. aldehyde dehydrogenase (acetylaldehyde, NADP), EC 1.2.1.5
   acetaldehyde + H2O + NADP(+) -> acetate + 2 H+ + NADPH  (mitochondrion)
   Genes: YALI0C03025g or YALI0D07942g or YALI0E00264g or YALI0F04444g
   Evidence: PMID 15256563
   Note: Reaction included due to orthology with S. cerevisiae gene, added by getModelFromHomology

156. acetyl-CoA synthetase, EC 6.2.1.1
   acetate + ATP + CoA -> acetyl-CoA + AMP + diphosphate  (mitochondrion)
   Genes: YALI0F05962g
   Note: Reaction included due to bidirectional BLAST with S. cerevisiae gene, added by getModelFromHomology

157. 2-isopropylmalate synthase, EC 2.3.3.13
   3-methyl-2-oxobutanoate + acetyl-CoA + H2O -> CoA + H+ + 2-isopropylmalate  (mitochondrion)
   Genes: YALI0B07447g
   Evidence: PMID 6090272
   Note: Reaction included due to bidirectional BLAST with S. cerevisiae gene, added by getModelFromHomology

158. acetyl-CoA C-acetyltransferase, EC 2.3.1.9
   2 acetyl-CoA -> acetoacetyl-CoA + CoA  (mitochondrion)
   Genes: YALI0B08536g or YALI0E11099g

159. hydroxymethylglutaryl CoA synthase, EC 2.3.3.10
   acetoacetyl-CoA + acetyl-CoA + H2O -> 3-hydroxy-3-methylglutaryl-CoA + CoA + H+  (mitochondrion)
   Genes: YALI0F30481g
   Note: Reaction included due to orthology and bidirectional BLAST with S. cerevisiae gene, added by getModelFromHomology

160. acetyl-Coa carboxylase, EC 6.3.4.14, 6.4.1.2
   acetyl-CoA + ATP + bicarbonate -> ADP + H+ + phosphate + malonyl-CoA  (mitochondrion)
   Genes: YALI0C11407g
   Evidence: PMID 14761959
   Note: Reaction included due to bidirectional BLAST with S. cerevisiae gene, added by getModelFromHomology

161. citrate synthase, EC 2.3.3.1
   acetyl-CoA + H2O + oxaloacetate -> citrate + CoA + H+  (mitochondrion)
   Genes: YALI0E00638g or YALI0E02684g
   Evidence: PMID 9140965
   Note: Reaction included due to orthology and bidirectional BLAST with S. cerevisiae gene, added by getModelFromHomology

162. citrate to cis-aconitate(3-), EC 4.2.1.3
   citrate <-> cis-aconitate + H2O  (mitochondrion)
   Genes: YALI0D09361g or YALI0E14949g
   Evidence: PMID 21623372

163. cis-aconitate(3-) to isocitrate, EC 4.2.1.3
   cis-aconitate + H2O <-> isocitrate  (mitochondrion)
   Genes: YALI0D09361g or YALI0E14949g
   Evidence: PMID 21623372

164. isocitrate dehydrogenase (NAD+), EC 1.1.1.41
   isocitrate + NAD -> 2-oxoglutarate + CO2 + NADH  (mitochondrion)
   Genes: YALI0D06303g or (YALI0E05137g and YALI0D06303g) or YALI0E05137g
   Evidence: PMID 1644826

165. oxoglutarate dehydrogenase (lipoamide), EC 1.2.4.2, 1.8.1.4, 2.3.1.61
   2-oxoglutarate + H+ + lipoamide -> CO2 + S(8)-succinyldihydrolipoamide  (mitochondrion)
   Genes: YALI0E16929g and YALI0D20768g and YALI0E33517g
   Evidence: PMID 10224250
   Note: Reaction included due to bidirectional BLAST with S. cerevisiae gene, added by getModelFromHomology

166. oxoglutarate dehydrogenase (dihydrolipoamide S-succinyltransferase), EC 1.2.4.2, 1.8.1.4, 2.3.1.61
   CoA + S(8)-succinyldihydrolipoamide -> dihydrolipoamide + succinyl-CoA  (mitochondrion)
   Genes: YALI0E16929g and YALI0D20768g and YALI0E33517g
   Evidence: PMID 2178788
   Note: Reaction included due to bidirectional BLAST with S. cerevisiae gene, added by getModelFromHomology

167. glycine-cleavage complex (lipoamide), EC 1.2.4.2, 1.4.4.2, 1.8.1.4, 2.1.2.10, 2.3.1.61
   dihydrolipoamide + NAD -> H+ + lipoamide + NADH  (mitochondrion)
   Genes: YALI0E00242g and YALI0F02849g and YALI0D20768g and YALI0A09856g
   Note: Reaction included due to orthology and bidirectional BLAST with S. cerevisiae gene, added by getModelFromHomology, manual curated grRules

168. glycine-cleavage complex (lipoamide), EC 1.4.4.2, 1.8.1.4, 2.1.2.10
   H+ + L-glycine + lipoamide -> CO2 + S(8)-aminomethyldihydrolipoamide  (mitochondrion)
   Genes: YALI0E00242g and YALI0F02849g and YALI0D20768g and YALI0A09856g
   Note: Reaction included due to orthology and bidirectional BLAST with S. cerevisiae gene, added by getModelFromHomology, manual curated grRules

169. glycine-cleavage system (lipoamide), EC 1.4.4.2, 1.8.1.4, 2.1.2.10
   S(8)-aminomethyldihydrolipoamide + THF -> 5,10-methylenetetrahydrofolate + ammonium + dihydrolipoamide  (mitochondrion)
   Genes: YALI0E00242g and YALI0F02849g and YALI0D20768g and YALI0A09856g
   Note: Reaction included due to orthology and bidirectional BLAST with S. cerevisiae gene, added by getModelFromHomology, manual curated grRules

170. 3-methyl-2-oxobutanoate hydroxymethyltransferase, EC 2.1.2.11
   3-methyl-2-oxobutanoate + 5,10-methylenetetrahydrofolate + H2O -> 2-dehydropantoate + THF  (mitochondrion)
   Genes: YALI0B18898g
   Note: Reaction included due to orthology and bidirectional BLAST with S. cerevisiae gene, added by getModelFromHomology

171. glycine cleavage system, EC 1.4.4.2, 1.8.1.4, 2.1.2.10
   L-glycine + NAD + THF -> 5,10-methylenetetrahydrofolate + ammonium + CO2 + NADH  (mitochondrion)
   Genes: YALI0E00242g and YALI0F02849g and YALI0D20768g and YALI0A09856g
   Note: Reaction included due to orthology and bidirectional BLAST with S. cerevisiae gene, added by getModelFromHomology, manual curated grRules

172. glycine hydroxymethyltransferase, EC 2.1.2.1
   L-serine + THF <-> 5,10-methylenetetrahydrofolate + H2O + L-glycine  (mitochondrion)
   Genes: YALI0D22484g or YALI0E16346g
   Evidence: PMID 22672422, 8852837

173. 5-aminolevulinate synthase, EC 2.3.1.37
   H+ + L-glycine + succinyl-CoA -> 5-aminolevulinate + CO2 + CoA  (mitochondrion)
   Genes: YALI0C06083g
   Note: Reaction included due to orthology and bidirectional BLAST with S. cerevisiae gene, added by getModelFromHomology

174. glycine-cleavage complex (lipoylprotein), EC 1.4.4.2, 1.8.1.4, 2.1.2.10
   H+ + L-glycine + lipoylprotein -> CO2 + S(8)-aminomethyldihydrolipoylprotein  (mitochondrion)
   Genes: YALI0E00242g and YALI0F02849g and YALI0D20768g and YALI0A09856g
   Note: Reaction included due to orthology and bidirectional BLAST with S. cerevisiae gene, added by getModelFromHomology, manual curated grRules

175. glycine-cleavage complex (lipoylprotein), EC 1.4.4.2, 1.8.1.4, 2.1.2.10
   S(8)-aminomethyldihydrolipoylprotein + THF -> 5,10-methylenetetrahydrofolate + ammonium + dihydrolipoylprotein  (mitochondrion)
   Genes: YALI0E00242g and YALI0F02849g and YALI0D20768g and YALI0A09856g
   Note: Reaction included due to orthology and bidirectional BLAST with S. cerevisiae gene, added by getModelFromHomology, manual curated grRules

176. glycine-cleavage complex (lipoylprotein), EC 1.4.4.2, 1.8.1.4, 2.1.2.10
   dihydrolipoylprotein + NAD -> H+ + lipoylprotein + NADH  (mitochondrion)
   Genes: YALI0E00242g and YALI0F02849g and YALI0D20768g and YALI0A09856g
   Note: Reaction included due to orthology and bidirectional BLAST with S. cerevisiae gene, added by getModelFromHomology, manual curated grRules

177. succinate-CoA ligase (ADP-forming), EC 6.2.1.5
   ADP + phosphate + succinyl-CoA -> ATP + CoA + succinate  (mitochondrion)
   Genes: YALI0D04741g and YALI0E24013g
   Evidence: PMID 9874242
   Note: Reaction included due to orthology and bidirectional BLAST with S. cerevisiae gene, added by getModelFromHomology

178. succinate dehydrogenase (ubiquinone-6), EC 1.3.5.1
   succinate + ubiquinone-6 <-> fumarate + ubiquinol-6  (mitochondrion)
   Genes: YALI0A14784g and YALI0D11374g and YALI0E29667g and YALI0D23397g
   Evidence: PMID 9929002
   Note: Reaction included due to orthology and bidirectional BLAST with S. cerevisiae gene, added by getModelFromHomology, manual curated grRules

179. fumarase, EC 4.2.1.2
   fumarate + H2O <-> (S)-malate  (mitochondrion)
   Genes: YALI0C06776g
   Evidence: PMID 9627400
   Note: Reaction included due to orthology and bidirectional BLAST with S. cerevisiae gene, added by getModelFromHomology

180. malate dehydrogenase, EC 1.1.1.37
   (S)-malate + NAD <-> H+ + NADH + oxaloacetate  (mitochondrion)
   Genes: YALI0D16753g or YALI0E14190g
   Evidence: PMID 9175438

181. 2-methylcitrate synthase, EC 2.3.3.1
   H2O + oxaloacetate + propionyl-CoA -> 2-methylcitrate + CoA + H+  (mitochondrion)
   Genes: YALI0E00638g or YALI0E02684g
   Evidence: PMID 16332871

182. valine transaminase, mitochondiral, EC 2.6.1.42
   2-oxoglutarate + L-valine <-> 3-methyl-2-oxobutanoate + L-glutamate  (mitochondrion)
   Genes: YALI0D01265g
   Evidence: PMID 9748245
   Note: Reaction included due to orthology and bidirectional BLAST with S. cerevisiae gene, added by getModelFromHomology

183. ornithine transacetylase, EC 2.3.1.1, 2.3.1.35
   L-glutamate + N(2)-acetyl-L-ornithine -> N-acetyl-L-glutamate + ornithine  (mitochondrion)
   Genes: YALI0E13057g
   Note: Reaction included due to bidirectional BLAST with S. cerevisiae gene, added by getModelFromHomology

184. isocitrate dehydrogenase, EC 1.1.1.42
   isocitrate + NADP(+) -> 2-oxoglutarate + CO2 + NADPH  (mitochondrion)
   Genes: YALI0F04095g
   Evidence: PMID 1989987, 8099357
   Note: Reaction included due to bidirectional BLAST with S. cerevisiae gene, added by getModelFromHomology

185. aldehyde dehydrogenase (indole-3-acetaldehyde, NADP), EC 1.2.1.5
   H2O + indol-3-ylacetaldehyde + NADP(+) -> 2 H+ + indole-3-acetate + NADPH  (mitochondrion)
   Genes: YALI0C03025g or YALI0D07942g or YALI0E00264g or YALI0F04444g
   Evidence: PMID 9675847
   Note: Reaction included due to orthology with S. cerevisiae gene, added by getModelFromHomology

186. 3-isopropylmalate dehydratase, EC 4.2.1.33
   (2R,3S)-3-isopropylmalate <-> 2-isopropylmaleic acid + H2O  (cytoplasm)
   Genes: YALI0B01364g
   Evidence: PMID 3071717
   Note: Reaction included due to orthology and bidirectional BLAST with S. cerevisiae gene, added by getModelFromHomology

187. 3-isopropylmalate dehydrogenase, EC 1.1.1.85
   (2R,3S)-3-isopropylmalate + NAD -> (2S)-2-isopropyl-3-oxosuccinate + H+ + NADH  (cytoplasm)
   Genes: YALI0C00407g
   Evidence: PMID 6297759
   Note: Identified by MENECO to produce biomass components

188. 2-oxo-4-methyl-3-carboxypentanoate decarboxylation, EC 2.6.1.42
   (2S)-2-isopropyl-3-oxosuccinate + H+ -> 4-methyl-2-oxopentanoate + CO2  (cytoplasm)
   Genes: YALI0F19910g
   Note: Reaction included due to orthology and bidirectional BLAST with S. cerevisiae gene, added by getModelFromHomology

189. 4-hydroxy-L-threonine synthase, EC 4.2.3.1
   H2O + 4-(phosphonooxy)-L-threonine -> phosphate + 4-hydroxy-L-threonine  (cytoplasm)
   Genes: YALI0F23221g
   Evidence: PMID 8082795
   Note: Reaction included due to bidirectional BLAST with S. cerevisiae gene, added by getModelFromHomology

190. acetyl-CoA C-acyltransferase (palmitoyl-CoA), EC 2.3.1.16
   3-oxooctadecanoyl-CoA + CoA -> acetyl-CoA + palmitoyl-CoA  (peroxisome)
   Genes: YALI0E18568g
   Note: Reaction included due to orthology and bidirectional BLAST with S. cerevisiae gene, added by getModelFromHomology

191. citrate synthase, peroxisomal, EC 2.3.3.16
   acetyl-CoA + H2O + oxaloacetate -> CoA + H+ + citrate  (peroxisome)
   Genes: YALI0E00638g or YALI0E02684g
   Evidence: PMID 10587442
   Note: Reaction included due to bidirectional BLAST with S. cerevisiae gene, added by getModelFromHomology

192. malate synthase, EC 2.3.3.9
   acetyl-CoA + glyoxylate + H2O -> (S)-malate + CoA + H+  (peroxisome)
   Genes: YALI0D19140g or YALI0E15708g
   Evidence: PMID 11846793

193. malate dehydrogenase, peroxisomal, EC 1.1.1.37
   (S)-malate + NAD <-> H+ + NADH + oxaloacetate  (peroxisome)
   Genes: YALI0D16753g or YALI0E14190g
   Evidence: PMID 9175438
   Note: Reaction included due to bidirectional BLAST with S. cerevisiae gene, added by getModelFromHomology

194. aspartate transaminase, EC 2.6.1.1
   2-oxoglutarate + L-aspartate <-> L-glutamate + oxaloacetate  (peroxisome)
   Genes: YALI0B02178g or YALI0F29337g
   Evidence: PMID 9288922
   Note: Reaction included due to bidirectional BLAST with S. cerevisiae gene, added by getModelFromHomology

195. tyrosine transaminase, EC 2.6.1.1
   3-(4-hydroxyphenyl)pyruvate + L-glutamate -> 2-oxoglutarate + L-tyrosine  (peroxisome)
   Genes: YALI0B02178g or YALI0F29337g
   Note: Reaction included due to bidirectional BLAST with S. cerevisiae gene, added by getModelFromHomology

196. L-erythro-4-hydroxyglutamate:2-oxoglutarate aminotransferase, EC 2.6.1.1
   2-oxoglutarate + erythro-4-hydroxy-L-glutamic acid -> 4-hydroxy-2-oxoglutarate + L-glutamate  (peroxisome)
   Genes: YALI0B02178g or YALI0F29337g
   Note: Reaction included due to bidirectional BLAST with S. cerevisiae gene, added by getModelFromHomology

197. acyl-CoA oxidase (hexadecanoyl-CoA), EC 1.3.3.6
   oxygen + palmitoyl-CoA -> hexadec-2-enoyl-CoA + hydrogen peroxide  (peroxisome)
   Genes: YALI0D24750g

198. peroxisomal acyl-CoA thioesterase, EC 3.1.2.2
   H2O + palmitoyl-CoA -> CoA + H+ + palmitate  (peroxisome)
   Genes: YALI0F14729g
   Evidence: PMID 10092594
   Note: Reaction included due to orthology with S. cerevisiae gene, added by getModelFromHomology

199. acetyl-CoA C-acyltransferase (tetracosanoyl-CoA), EC 2.3.1.16
   3-oxohexacosanoyl-CoA + CoA -> acetyl-CoA + tetracosanoyl-CoA  (peroxisome)
   Genes: YALI0E18568g
   Note: Reaction included due to orthology and bidirectional BLAST with S. cerevisiae gene, added by getModelFromHomology

200. acyl-CoA oxidase (tetracosanoyl-CoA), EC 1.3.3.6
   oxygen + tetracosanoyl-CoA -> hydrogen peroxide + trans-tetracos-2-enoyl-CoA  (peroxisome)
   Genes: YALI0E32835g or YALI0E06567g or YALI0D24750g or YALI0C23859g or YALI0E27654g or YALI0F10857g
   Evidence: PMID 12697341
   Note: POX2, POX4, POX5

201. acetyl-CoA C-acyltransferase (myristoyl-CoA), EC 2.3.1.16
   3-oxopalmitoyl-CoA + CoA -> acetyl-CoA + myristoyl-CoA  (peroxisome)
   Genes: YALI0E18568g
   Note: Reaction included due to orthology and bidirectional BLAST with S. cerevisiae gene, added by getModelFromHomology

202. acyl-CoA oxidase (tetradecanoyl-CoA), EC 1.3.3.6
   myristoyl-CoA + oxygen -> hydrogen peroxide + trans-tetradec-2-enoyl-CoA  (peroxisome)
   Genes: YALI0D24750g

Subsystem: Biosynthesis of secondary metabolites